AGORA2 Pseudomonas aeruginosa PA14: Ascorbate and aldarate metabolism
Organism: Pseudomonas aeruginosa PA14
3 reactions and 6 genes.
Reactions are grouped by the subsystem they have in other AGORA2 strains.

1. 2-Dehydro-3-deoxy-L-arabinonate hydro-lyase, EC 4.2.1.43
   2-Dehydro-3-deoxy-L-pentonate -> 2,5-Dioxopentanoate + Water  (cytoplasm)
   Genes: CIA_RS32320 or WP_003096890.1 or CIA_RS32315

2. 2,5-diketo-D-gluconate reductase (NADPH)
   2,5-diketo-D-gluconate + proton + Nicotinamide adenine dinucleotide phosphate - reduced <-> 5-Dehydro-D-gluconate + Nicotinamide adenine dinucleotide phosphate  (cytoplasm)
   Genes: WP_003139440.1

3. galactarate dehydratase, EC 4.2.1.42
   D-Galactarate -> 5-Dehydro-4-deoxy-D-glucarate + Water  (cytoplasm)
   Genes: WP_003096179.1 or CIA_RS33820

Genes: CIA_RS32320, WP_003096890.1, CIA_RS32315, WP_003139440.1, WP_003096179.1, CIA_RS33820